One subsystem of ModelinRefCondition_4r5au (SystemsBioinformatics/cbmpy), a genome-scale metabolic model of an organism or community that the file does not name: 44 reactions.
The model file names no subsystems; reactions are grouped by the subsystem or pathway that their identifiers have in BiGG, VMH, KEGG or MetaCyc, so a group may be only a fragment of its pathway.

- Calcium [extracellular space] <=> Calcium [periplasm]. calcium (Ca+2) transport via diffusion (extracellular to periplasm) (EC 3.6.3.8), no gene assigned.
- L-Glutamate [extracellular space] <=> L-Glutamate [periplasm]. L-glutamate transport via diffusion (extracellular to periplasm), no gene assigned.
- Glycine [extracellular space] <=> Glycine [periplasm]. Glycine transport via diffusion (extracellular to periplasm), no gene assigned.
- L-Glutamine [extracellular space] <=> L-Glutamine [periplasm]. L-glutamine transport via diffusion (extracellular to periplasm), no gene assigned.
- Fe2+ [extracellular space] <=> Fe2+ [periplasm]. iron (II) transport via diffusion (extracellular to periplasm), no gene assigned.
- Molybdate [extracellular space] <=> Molybdate [periplasm]. molybdate transport via diffusion (extracellular to periplasm), no gene assigned.
- H2O [extracellular space] <=> H2O [periplasm]. H2O transport via diffusion (extracellular to periplasm), no gene assigned.
- H+ [extracellular space] <=> H+ [periplasm]. proton transport via diffusion (extracellular to periplasm), no gene assigned.
- L-Malate [extracellular space] <=> L-Malate [periplasm]. Malate transport via diffusion (extracellular to periplasm), no gene assigned.
- Pyruvate [extracellular space] <=> Pyruvate [periplasm]. pyruvate transport via diffusion (extracellular to periplasm), no gene assigned.
- 2-Oxoglutarate [extracellular space] <=> 2-Oxoglutarate [periplasm]. alpha-ketoglutarate transport via diffusion (extracellular to periplasm), no gene assigned.
- H2 [extracellular space] <=> H2 [periplasm]. hydrogen transport, no gene assigned.
- Sucrose [extracellular space] <=> Sucrose [periplasm]. sucrose transport transport via diffusion (extracellular to periplasm), no gene assigned.
- D-Glucose [extracellular space] <=> D-Glucose [periplasm]. glucose transport via diffusion (extracellular to periplasm), no gene assigned.
- L-Leucine [extracellular space] <=> L-Leucine [periplasm]. L-leucine transport via diffusion (extracellular to periplasm), no gene assigned.
- Cu2+ [extracellular space] <=> Cu2+ [periplasm]. copper (Cu+2) transport via diffusion (extracellular to periplasm), no gene assigned.
- L-Alanine [extracellular space] <=> L-Alanine [periplasm]. L-alanine transport via diffusion (extracellular to periplasm), no gene assigned.
- Ammonium [extracellular space] <=> Ammonium [periplasm]. ammonia transport via diffusion (extracellular to periplasm), no gene assigned.
- L-Arginine [extracellular space] <=> L-Arginine [periplasm]. L-arginine transport via diffusion (extracellular to periplasm), no gene assigned.
- Sulfate [extracellular space] <=> Sulfate [periplasm]. sulfate transport via diffusion (extracellular to periplasm), no gene assigned.
- Spermidine [extracellular space] <=> Spermidine [periplasm]. spermidine transport via diffusion (extracellular to periplasm), no gene assigned.
- L-Proline [extracellular space] <=> L-Proline [periplasm]. L-proline transport via diffusion (extracellular to periplasm), no gene assigned.
- Putrescine [extracellular space] <=> Putrescine [periplasm]. putrescine transport via diffusion (extracellular to periplasm), no gene assigned.
- Ethanol [extracellular space] <=> Ethanol [periplasm]. Ethanol transport via diffusion (extracellular to periplasm), no gene assigned.
- L-Histidine [extracellular space] <=> L-Histidine [periplasm]. L-histidine transport via diffusion (extracellular to periplasm), no gene assigned.
- O2 [extracellular space] <=> O2 [periplasm]. oxygen transport via diffusion (extracellular to periplasm), no gene assigned.
- Fe3+ [extracellular space] <=> Fe3+ [periplasm]. iron (III) transport via diffusion (extracellular to periplasm), no gene assigned.
- Acetate [extracellular space] <=> Acetate [periplasm]. acetate transport via diffusion (extracellular to periplasm), no gene assigned.
- Mn2+ [extracellular space] <=> Mn2+ [periplasm]. Manganese (Mn+2) transport via diffusion (extracellular to periplasm), no gene assigned.
- Sodium [extracellular space] <=> Sodium [periplasm]. sodium transport via diffusion (extracellular to periplasm), no gene assigned.
- L-Lysine [extracellular space] <=> L-Lysine [periplasm]. L-lysine transport via diffusion (extracellular to periplasm), no gene assigned.
- Urea [extracellular space] <=> Urea [periplasm]. Urea transport via diffusion (extracellular to periplasm), no gene assigned.
- Nitrate [extracellular space] <=> Nitrate [periplasm]. nitrate transport via diffusion (extracellular to periplasm), no gene assigned.
- Fumarate [extracellular space] <=> Fumarate [periplasm]. fumarate transport via diffusion (extracellular to periplasm), no gene assigned.
- D-Fructose [extracellular space] <=> D-Fructose [periplasm]. D-fructose transport via diffusion (extracellular to periplasm), no gene assigned.
- Co2+ [extracellular space] <=> Co2+ [periplasm]. cobalt (Co+2) transport via diffusion (extracellular to periplasm), no gene assigned.
- Succinate [extracellular space] <=> Succinate [periplasm]. succinate transport via diffusion (extracellular to periplasm), no gene assigned.
- Cyanate [extracellular space] <=> Cyanate [periplasm]. Cyanate transport via diffusion (extracellular to periplasm), no gene assigned.
- Phosphate [extracellular space] <=> Phosphate [periplasm]. phosphate transport via diffusion (extracellular to periplasm), no gene assigned.
- Citrate [extracellular space] <=> Citrate [periplasm]. citrate transport via diffusion (extracellular to periplasm), no gene assigned.
- L-Serine [extracellular space] <=> L-Serine [periplasm]. L-serine transport via diffusion (extracellular to periplasm), no gene assigned.
- CO2 [extracellular space] <=> CO2 [periplasm]. CO2 transport via diffusion (extracellular to periplasm), no gene assigned.
- Zinc [extracellular space] <=> Zinc [periplasm]. zinc (Zn+2) transport via diffusion (extracellular to periplasm), no gene assigned.
- magnesium [extracellular space] <=> magnesium [periplasm]. magnesium (Mg+2) transport via diffusion (extracellular to periplasm), no gene assigned.

Subsystem: Transport, Outer Membrane Porin